One subsystem of Clostridium acetobutylicum ATCC 824 SEED model (ModelSEED/ProjectNotebooks), a genome-scale metabolic model of Clostridium acetobutylicum ATCC 824: 8 reactions and 6 genes.

1. 5-Aminolevulinate hydro-lyase(adding 5-aminolevulinate and, EC 4.2.1.24
   2 5-Aminolevulinate => 2 H2O + H+ + Porphobilinogen  (cytosol)
   Genes: peg.274

2. Porphobilinogen ammonia-lyase (polymerizing), EC 2.5.1.61
   H2O + 4 Porphobilinogen => 4 NH3 + Hydroxymethylbilane  (cytosol)
   Genes: peg.271

3. Hydroxymethylbilane hydro-lyase(cyclizing), EC 4.2.1.75
   Hydroxymethylbilane <=> H2O + UroporphyrinogenIII  (cytosol)
   Genes: peg.272

4. S-Adenosyl-L-methionine:uroporphyrin-III C-methyltransferase, EC 2.1.1.107
   2 S-Adenosyl-L-methionine + UroporphyrinogenIII <=> 2 S-Adenosyl-homocysteine + 2 H+ + Precorrin 2  (cytosol)
   Genes: peg.272

5. S-Adenosyl-L-methionine:uroporphyrin-III C-methyltransferase, EC 1.3.1.76
   NAD + Precorrin 2 <=> NADH + H+ + Sirohydrochlorin  (cytosol)
   Genes: peg.270 or peg.272

6. S-Adenosyl-L-methionine:uroporphyrin-III C-methyltransferase, EC 4.99.1.4
   2 H+ + Siroheme <=> Sirohydrochlorin + Fe2+  (cytosol)
   Genes: peg.270

7. L-glutamate-semialdehyde: NADP+, EC 1.2.1.70
   NADPH + H+ + L-Glutamyl-tRNA-Glu <=> NADP + L-Glutamate1-semialdehyde + tRNA-Glu  (cytosol)
   Genes: peg.269

8. (S)-4-Amino-5-oxopentanoate 4,5-aminomutase, EC 5.4.3.8
   5-Aminolevulinate <=> L-Glutamate1-semialdehyde  (cytosol)
   Genes: peg.273

Subsystem: Heme and Siroheme Biosynthesis